Rhodosporidium toruloides-GEM_v1.3.0 (ranaabarghout/kinGEMs): Reactions with no subsystem (part 4 of 6)
Organism: Rhodotorula toruloides NP11
971 reactions and 253 genes.

- S-adenosyl-L-methionine + phosphatidylethanolamine (1-18:0, 2-18:1) => H+ + S-adenosyl-L-homocysteine + phosphatidyl-N-methylethanolamine (1-18:0, 2-18:1) in the endoplasmic reticulum membrane. PE methyltransferase (1-18:0, 2-18:1), endoplasmic reticulum membrane, encoded by RHTO_03783.
- S-adenosyl-L-methionine + phosphatidyl-N-methylethanolamine (1-18:0, 2-18:1) => H+ + S-adenosyl-L-homocysteine + phosphatidyl-N,N-dimethylethanolamine (1-18:0, 2-18:1) in the endoplasmic reticulum membrane. phosphatidyl-N-methylethanolamine methyltransferase (1-18:0, 2-18:1), endoplasmic reticulum membrane, encoded by RHTO_03783.
- S-adenosyl-L-methionine + phosphatidyl-N,N-dimethylethanolamine (1-18:0, 2-18:1) => H+ + S-adenosyl-L-homocysteine + phosphatidylcholine (1-18:0, 2-18:1) in the endoplasmic reticulum membrane. phosphatidyl-N,N-dimethylethanolamine methyltransferase (1-18:0, 2-18:1), endoplasmic reticulum membrane, encoded by RHTO_03783.
- H2O + phosphatidylcholine (1-18:0, 2-18:1) => H+ + oleate + 1-acylglycerophosphocholine (18:0) in the endoplasmic reticulum membrane. PC phospholipase B (1-18:0, 2-18:1), endoplasmic reticulum membrane, encoded by RHTO_01001.
- phosphatidylethanolamine (1-16:0, 2-18:3) + S-adenosyl-L-methionine => phosphatidyl-N-methylethanolamine (1-16:0, 2-18:3) + H+ + S-adenosyl-L-homocysteine in the endoplasmic reticulum membrane. PE methyltransferase (1-16:0, 2-18:3), endoplasmic reticulum membrane, encoded by RHTO_03783.
- phosphatidyl-N-methylethanolamine (1-16:0, 2-18:3) + S-adenosyl-L-methionine => phosphatidyl-N,N-dimethylethanolamine (1-16:0, 2-18:3) + H+ + S-adenosyl-L-homocysteine in the endoplasmic reticulum membrane. phosphatidyl-N-methylethanolamine methyltransferase (1-16:0, 2-18:3), endoplasmic reticulum membrane, encoded by RHTO_03783.
- phosphatidyl-N,N-dimethylethanolamine (1-16:0, 2-18:3) + S-adenosyl-L-methionine => phosphatidylcholine (1-16:0, 2-18:3) + H+ + S-adenosyl-L-homocysteine in the endoplasmic reticulum membrane. phosphatidyl-N,N-dimethylethanolamine methyltransferase (1-16:0, 2-18:3), endoplasmic reticulum membrane, encoded by RHTO_03783.
- phosphatidylcholine (1-16:0, 2-18:3) + H2O => linolenate + H+ + 1-acylglycerophosphocholine (16:0) in the endoplasmic reticulum membrane. PC phospholipase B (1-16:0, 2-18:3), endoplasmic reticulum membrane, encoded by RHTO_01001.
- phosphatidylethanolamine (1-16:0, 2-18:2) + S-adenosyl-L-methionine => phosphatidyl-N-methylethanolamine (1-16:0, 2-18:2) + H+ + S-adenosyl-L-homocysteine in the endoplasmic reticulum membrane. PE methyltransferase (1-16:0, 2-18:2), endoplasmic reticulum membrane, encoded by RHTO_03783.
- phosphatidyl-N-methylethanolamine (1-16:0, 2-18:2) + S-adenosyl-L-methionine => phosphatidyl-N,N-dimethylethanolamine (1-16:0, 2-18:2) + H+ + S-adenosyl-L-homocysteine in the endoplasmic reticulum membrane. phosphatidyl-N-methylethanolamine methyltransferase (1-16:0, 2-18:2), endoplasmic reticulum membrane, encoded by RHTO_03783.
- phosphatidyl-N,N-dimethylethanolamine (1-16:0, 2-18:2) + S-adenosyl-L-methionine => phosphatidylcholine (1-16:0, 2-18:2) + H+ + S-adenosyl-L-homocysteine in the endoplasmic reticulum membrane. phosphatidyl-N,N-dimethylethanolamine methyltransferase (1-16:0, 2-18:2), endoplasmic reticulum membrane, encoded by RHTO_03783.
- S-adenosyl-L-methionine + phosphatidylethanolamine (1-16:0, 2-18:1) => H+ + S-adenosyl-L-homocysteine + phosphatidyl-N-methylethanolamine (1-16:0, 2-18:1) in the endoplasmic reticulum membrane. PE methyltransferase (1-16:0, 2-18:1), endoplasmic reticulum membrane, encoded by RHTO_03783.
- S-adenosyl-L-methionine + phosphatidyl-N-methylethanolamine (1-16:0, 2-18:1) => H+ + S-adenosyl-L-homocysteine + phosphatidyl-N,N-dimethylethanolamine (1-16:0, 2-18:1) in the endoplasmic reticulum membrane. phosphatidyl-N-methylethanolamine methyltransferase (1-16:0, 2-18:1), endoplasmic reticulum membrane, encoded by RHTO_03783.
- S-adenosyl-L-methionine + phosphatidyl-N,N-dimethylethanolamine (1-16:0, 2-18:1) => H+ + S-adenosyl-L-homocysteine + phosphatidylcholine (1-16:0, 2-18:1) in the endoplasmic reticulum membrane. phosphatidyl-N,N-dimethylethanolamine methyltransferase (1-16:0, 2-18:1), endoplasmic reticulum membrane, encoded by RHTO_03783.
- H2O + phosphatidylcholine (1-16:0, 2-18:1) => H+ + oleate + 1-acylglycerophosphocholine (16:0) in the endoplasmic reticulum membrane. PC phospholipase B (1-16:0, 2-18:1), endoplasmic reticulum membrane, encoded by RHTO_01001.
- oleoyl-CoA + 1-acyl-sn-glycerol 3-phosphate (18:0) => coenzyme A + phosphatidate (1-18:0, 2-18:1) in the endoplasmic reticulum membrane. 1-acyl-sn-glycerol-3-phosphate acyltransferase (1-18:0, 2-18:1), endoplasmic reticulum membrane, encoded by RHTO_05332 or RHTO_06718.
- coenzyme A + ergosteryl oleate => oleoyl-CoA + ergosterol in the endoplasmic reticulum membrane. r_0127_reverse, encoded by RHTO_00726.
- coenzyme A + fecosteryl oleate => oleoyl-CoA + fecosterol in the endoplasmic reticulum membrane. r_0128_reverse, encoded by RHTO_00726.
- coenzyme A + lanosteryl oleate => oleoyl-CoA + lanosterol in the endoplasmic reticulum membrane. r_0129_reverse, encoded by RHTO_00726.
- coenzyme A + zymosteryl oleate => oleoyl-CoA + zymosterol in the endoplasmic reticulum membrane. r_0130_reverse, encoded by RHTO_00726.
- coenzyme A + episteryl palmitoleate => palmitoleoyl-CoA(4-) + episterol in the endoplasmic reticulum membrane. r_0131_reverse, encoded by RHTO_00726.
- coenzyme A + ergosteryl palmitoleate => palmitoleoyl-CoA(4-) + ergosterol in the endoplasmic reticulum membrane. r_0132_reverse, encoded by RHTO_00726.
- coenzyme A + fecosteryl palmitoleate => palmitoleoyl-CoA(4-) + fecosterol in the endoplasmic reticulum membrane. r_0133_reverse, encoded by RHTO_00726.
- coenzyme A + lanosteryl palmitoleate => palmitoleoyl-CoA(4-) + lanosterol in the endoplasmic reticulum membrane. r_0134_reverse, encoded by RHTO_00726.
- coenzyme A + zymosteryl palmitoleate => palmitoleoyl-CoA(4-) + zymosterol in the endoplasmic reticulum membrane. r_0135_reverse, encoded by RHTO_00726.
- 6-(alpha-D-glucosaminyl)-O-acyl-1-phosphatidyl-1D-myo-inositol + coenzyme A => 6-(alpha-D-glucosaminyl)-1-phosphatidyl-1D-myo-inositol + palmitoyl-CoA in the endoplasmic reticulum. r_0137_reverse, encoded by RHTO_01266.
- 6-(alpha-D-glucosaminyl)-1-phosphatidyl-1D-myo-inositol + acetate + H+ => 6-(N-acetyl-alpha-D-glucosaminyl)-1-phosphatidyl-1D-myo-inositol + H2O in the endoplasmic reticulum. r_0518_reverse, encoded by RHTO_07749.
- 7,8-diaminononanoate + S-adenosyl-4-methylthio-2-oxobutanoate => 8-amino-7-oxononanoate + S-adenosyl-L-methionine in the cytoplasm. r_0146_reverse, encoded by RHTO_02358.
- ADP + GDP => AMP + GTP in the mitochondrion. r_0150_reverse, encoded by RHTO_02749.
- urea + ureidoglycolic acid => allantoate + H2O in the cytoplasm. r_0189_reverse, encoded by RHTO_08154.
- allantoate + H+ => allantoin + H2O in the cytoplasm. r_0190_reverse, encoded by RHTO_00639.
- 2 ADP + 2 H+ => H2O + P(1),P(4)-bis(5'-adenosyl) tetraphosphate in the cytoplasm. r_0204_reverse, encoded by RHTO_07257.
- L-glutamate + oxaloacetate => 2-oxoglutarate + L-aspartate in the peroxisome. r_0218_reverse, encoded by RHTO_00425.
- biotin + 2 H+ => dethiobiotin + polysulphur in the cytoplasm. r_0229_reverse, encoded by RHTO_00205.
- isocitrate => cis-aconitate + H2O in the mitochondrion. r_0280_reverse, encoded by RHTO_00539 or RHTO_08030.
- cis-aconitate + H2O => citrate in the mitochondrion. r_0302_reverse, encoded by RHTO_00539 or RHTO_08030.
- diphosphate + octadecaprenyl diphosphate => heptadecaprenyl diphosphate + isopentenyl diphosphate in the lipid particle. r_0295_reverse, encoded by RHTO_05050.
- diphosphate + heptadecaprenyl diphosphate => hexadecaprenyl diphosphate + isopentenyl diphosphate in the lipid particle. r_0294_reverse, encoded by RHTO_05050.
- dehydro-D-arabinono-1,4-lactone + hydrogen peroxide => D-arabinono-1,4-lactone + oxygen in the cytoplasm. r_0319_reverse, encoded by RHTO_01742.
- ammonium + dUMP => dCMP + H+ + H2O in the cytoplasm. r_0326_reverse, encoded by RHTO_00239.
- 0.0023 dAMP + 0.0037 dCMP + 0.0037 dGMP + 0.0023 dTMP => DNA in the cytoplasm. DNA pseudoreaction, no gene assigned. Modeling reaction
- ADP + dGDP => ATP + dGMP in the cytoplasm. r_0330_reverse, encoded by RHTO_00759.
- H+ + N-carbamoyl-L-aspartate => (S)-dihydroorotate + H2O in the cytoplasm. r_0349_reverse, encoded by RHTO_04690.
- 2,3-bisphospho-D-glyceric acid + H+ => 1,3-bisphospho-D-glycerate in the cytoplasm. r_0356_reverse, encoded by RHTO_07773.
- 1,3-bisphospho-D-glycerate + H+ + NADH => glyceraldehyde 3-phosphate + NAD + phosphate in the cytoplasm. r_0486_reverse, encoded by RHTO0S_19e00408g or RHTO_01292 or RHTO_03746.
- dihydroxyacetone phosphate + glyceraldehyde 3-phosphate => D-fructose 1,6-bisphosphate in the cytoplasm. r_0450_reverse, encoded by RHTO_03043.
- glyceraldehyde 3-phosphate + sedoheptulose 7-phosphate => D-xylulose 5-phosphate + ribose-5-phosphate in the cytoplasm. r_1049_reverse, encoded by RHTO_03248 or RHTO_03251.
- D-xylulose 5-phosphate => D-ribulose 5-phosphate in the cytoplasm. r_0984_reverse, encoded by RHTO_05984.
- ribose-5-phosphate => alpha-D-ribose 1-phosphate(2-) in the cytoplasm. r_0907_reverse, encoded by RHTO_01766 or RHTO_07820.
- alpha-D-ribose 1-phosphate(2-) + guanine => guanosine + phosphate in the cytoplasm. r_0949_reverse, encoded by RHTO_05997.
- alpha-D-ribose 1-phosphate(2-) + hypoxanthine => inosine + phosphate in the cytoplasm. r_0951_reverse, encoded by RHTO_05997.
- alpha-D-ribose 1-phosphate(2-) + H+ + nicotinate => nicotinate D-ribonucleoside + phosphate in the cytoplasm. y200010_reverse, encoded by RHTO_05997.
- ribose-5-phosphate => D-ribulose 5-phosphate in the cytoplasm. r_0982_reverse, encoded by RHTO_06311.
- D-fructose 6-phosphate + glyceraldehyde 3-phosphate => D-erythrose 4-phosphate + D-xylulose 5-phosphate in the cytoplasm. r_1050_reverse, encoded by RHTO_03248 or RHTO_03251.
- D-erythrose 4-phosphate + dihydroxyacetone phosphate => sedoheptulose 1,7-bisphosphate in the cytoplasm. r_0990_reverse, encoded by RHTO_03043.
- D-erythrose 4-phosphate + D-fructose 6-phosphate => glyceraldehyde 3-phosphate + sedoheptulose 7-phosphate in the cytoplasm. r_1048_reverse, encoded by RHTO_06955.
- glyceraldehyde 3-phosphate => dihydroxyacetone phosphate in the cytoplasm. r_1054_reverse, encoded by RHTO_01329.
- D-glyceraldehyde + dihydroxyacetone phosphate => D-fructose 1-phosphate in the cytoplasm. r_0322_reverse, encoded by RHTO_03043.
- H2O + phosphoenolpyruvate => 2-phospho-D-glyceric acid in the cytoplasm. r_0366_reverse, encoded by RHTO_00323.
- 2-phospho-D-glyceric acid => 3-phosphonato-D-glycerate(3-) in the cytoplasm. r_0893_reverse, encoded by RHTO_04793 or RHTO_07535 or RHTO_07773.
- 3-phosphonato-D-glycerate(3-) + ATP => 1,3-bisphospho-D-glycerate + ADP in the cytoplasm. r_0892_reverse, encoded by RHTO0S_30e00254g or RHTO_00033.
- 10-formyl-THF + ADP + phosphate => ATP + formate + THF in the mitochondrion. r_0447_reverse, encoded by RHTO_02988.
- FAD + succinate => FADH2 + fumarate in the cytoplasm. r_0455_reverse, encoded by RHTO_01560.
- AMP + fumarate => adenylo-succinate in the cytoplasm. r_0152_reverse, encoded by RHTO_00111.
- fumarate + L-arginine => (N(omega)-L-arginino)succinic acid in the cytoplasm. r_0207_reverse, encoded by RHTO_00558.
- (N(omega)-L-arginino)succinic acid + AMP + diphosphate + H+ => ATP + L-aspartate + L-citrulline in the cytoplasm. r_0208_reverse, encoded by RHTO_05147.
- D-fructose 6-phosphate => D-glucose 6-phosphate in the cytoplasm. r_0467_reverse, encoded by RHTO_04058.
- glutathione disulfide + 2 H2O => 2 glutathione + hydrogen peroxide in the cytoplasm. r_0483_reverse, encoded by RHTO_00225 or RHTO_07569.
- glutathione => L-cysteinylglycine + 5-oxo-L-proline in the cytoplasm. Glutathione-specific gamma-glutamylcyclotransferase (Gamma-GCG) (EC 4.3.2.-), encoded by RHTO_01306. Included by getModelFromHomology
- 2-oxoglutarate + L-cysteinylglycine => H2O + N-(4-oxoglutarate)-L-cysteinylglycine in the cytoplasm. r_4260_reverse, encoded by RHTO_04812.
- H2O + N-(4-oxoglutarate)-L-cysteinylglycine => 2-oxoglutarate + L-cysteinylglycine in the cytoplasm. Deaminated glutathione amidase (dGSH amidase) (EC 3.5.1.-) (Nitrilase homolog 1), encoded by RHTO_04812. Included by getModelFromHomology
- 2-oxoglutarate + L-2-aminoadipate => 2-oxoadipic acid + L-glutamate in the cytoplasm. r_0018_reverse, encoded by RHTO_07353.
- L-glutamate + oxaloacetate => 2-oxoglutarate + L-aspartate in the cytoplasm. r_0216_reverse, encoded by RHTO_00425.
- 2-oxoglutarate + L-tyrosine => 3-(4-hydroxyphenyl)pyruvate + L-glutamate in the cytoplasm. r_1063_reverse, encoded by RHTO_00143 or RHTO_07034.
- (S)-3-methyl-2-oxopentanoate + L-glutamate => 2-oxoglutarate + L-isoleucine in the cytoplasm. r_0663_reverse, encoded by RHTO_05760.
- 2-oxoglutarate + ammonium => H2O + 2-Oxoglutaramate in the cytoplasm. r_4336_reverse, encoded by RHTO_07050.
- 4-methyl-2-oxopentanoate + L-glutamate => 2-oxoglutarate + L-leucine in the cytoplasm. r_0699_reverse, encoded by RHTO_05760.
- keto-phenylpyruvate + L-glutamate => 2-oxoglutarate + L-phenylalanine in the cytoplasm. r_0851_reverse, encoded by RHTO_00143 or RHTO_07034.
- 3-methyl-2-oxobutanoate + L-glutamate => 2-oxoglutarate + L-valine in the cytoplasm. r_1087_reverse, encoded by RHTO_05760.
- H+ + 3 H2O + L-glutamate + phosphate + pyridoxal 5'-phosphate => glyceraldehyde 3-phosphate + L-glutamine + aldehydo-D-ribose 5-phosphate in the cytoplasm. r_4211_reverse, encoded by RHTO_04320.
- H+ + 3 H2O + L-glutamate + phosphate + pyridoxal 5'-phosphate => D-ribulose 5-phosphate + glyceraldehyde 3-phosphate + L-glutamine in the cytoplasm. r_4212_reverse, encoded by RHTO_04321.
- L-glutamate + pyruvate => 2-oxoglutarate + L-alanine in the cytoplasm. r_4226_reverse, encoded by RHTO_04103.
- L-alanine + kynurenic acid => L-kynurenine + pyruvate in the cytoplasm. r_2112_reverse, encoded by RHTO_07353.
- L-tyrosine + pyruvate => 3-(4-hydroxyphenyl)pyruvate + L-alanine in the cytoplasm. r_2119_reverse, encoded by RHTO_07034.
- keto-phenylpyruvate + L-alanine => L-phenylalanine + pyruvate in the cytoplasm. r_2117_reverse, encoded by RHTO_07034.
- 2 pyruvate => 4-hydroxy-4-methyl-2-oxoglutarate in the cytoplasm. r_4184_reverse, encoded by RHTO_03212.
- hydroxypyruvate + L-alanine => L-serine + pyruvate in the cytoplasm. y300065_reverse, encoded by RHTO_05191.
- L-cysteinylglycine + L-glutamate => glutathione + H2O in the cytoplasm. y300063_reverse, encoded by RHTO_06762.
- formate + glutathione + H+ => H2O + S-formylglutathione in the cytoplasm. r_0987_reverse, encoded by RHTO_04109.
- glutathione disulfide + 2 H2O => 2 glutathione + hydrogen peroxide in the mitochondrion. r_0484_reverse, encoded by RHTO_04201.
- 6-[6-(2-aminoethylphosphoryl)-alpha-mannosyl-(1->6)-2-(2-aminoethylphosphoryl)-alpha-mannosyl-(1->6)-alpha-2-(2-aminoethylphosphoryl)mannosyl-(1->4)-alpha-glucosaminyl]-O-acyl-1-phosphatidyl-1D-myo-inositol + diglyceride backbone => 6-O-{alpha-D-mannosyl-(1->2)-alpha-D-mannosyl-(1->6)-2-O-[(2-aminoethyl)phosphoryl]-alpha-D-mannosyl-(1->4)-alpha-D-glucosaminyl}-O-acyl-1-phosphatidyl-1D-myo-inositol + phosphatidylethanolamine backbone in the endoplasmic reticulum. r_0523_reverse, encoded by RHTO_04838.
- dADP + GDP => dATP + GMP in the cytoplasm. r_0529_reverse, encoded by RHTO_00759.
- dATP + H2O => dAMP + diphosphate + H+ in the cytoplasm. Inosine triphosphate pyrophosphatase (ITPase) (Inosine triphosphatase) (EC 3.6.1.9) (Hydroxylaminopurine sensitivity protein 1) (Non-canonical purine NTP pyrophosphatase) (Non-standard purine NTP pyrophosphatase) (Nucleoside-triphosphate diphosphatase) (Nucleoside-triphosphate pyrophosphatase) (NTPase), encoded by RHTO_07202. Included by getModelFromHomology
- 0.0342 AMP + 0.0613 CMP + 0.0523 GMP + 0.0324 UMP => RNA in the cytoplasm. RNA pseudoreaction, no gene assigned. Modeling reaction
- homoisocitrate => but-1-ene-1,2,4-tricarboxylic acid + H2O in the mitochondrion. r_0542_reverse, encoded by RHTO_00539 or RHTO_05318 or RHTO_08030.
- but-1-ene-1,2,4-tricarboxylic acid + H2O => homocitrate in the mitochondrion. r_0027_reverse, encoded by RHTO_05318.
- H2O + IMP => phosphoribosyl-formamido-carboxamide in the cytoplasm. r_0570_reverse, encoded by RHTO_04819.
- (S)-3-methyl-2-oxopentanoate + L-glutamate => 2-oxoglutarate + L-isoleucine in the mitochondrion. r_0664_reverse, encoded by RHTO_08045.
- 2-oxoglutarate + L-cysteinylglycine => H2O + N-(4-oxoglutarate)-L-cysteinylglycine in the mitochondrion. r_4261_reverse, encoded by RHTO_04812.
- H2O + N-(4-oxoglutarate)-L-cysteinylglycine => 2-oxoglutarate + L-cysteinylglycine in the mitochondrion. Deaminated glutathione amidase (dGSH amidase) (EC 3.5.1.-) (Nitrilase homolog 1), encoded by RHTO_04812. Included by getModelFromHomology
- prenyl diphosphate(3-) => isopentenyl diphosphate in the cytoplasm. r_0667_reverse, encoded by RHTO_05138.
- ADP + itaconyl-CoA + phosphate => ATP + coenzyme A + itaconate in the mitochondrion. r_0668_reverse, encoded by RHTO_05264 and RHTO_01205.
- erythro-4-hydroxy-L-glutamic acid + H+ + NADH => 1-pyrroline-3-hydroxy-5-carboxylic acid + 2 H2O + NAD in the mitochondrion. r_0672_reverse, encoded by RHTO_07378.
- erythro-4-hydroxy-L-glutamic acid + 2 H+ + NADH => H2O + L-4-hydroxyglutamic semialdehyde + NAD in the mitochondrion. r_0673_reverse, encoded by RHTO_07378.
- L-glutamate + pyruvate => 2-oxoglutarate + L-alanine in the mitochondrion. r_0674_reverse, encoded by RHTO_04103.
- L-alanine + (sulfur carrier)-SH => (sulfur carrier)-H + L-cysteine in the mitochondrion. r_4173_reverse, encoded by RHTO_01735.
- (sulfur carrier)-H + L-cysteine => L-alanine + (sulfur carrier)-SH in the mitochondrion. L-cysteine:sulfur-acceptor sulfurtransferase (EC 2.8.1.7), encoded by RHTO_01735. Included by getModelFromHomology
- H+ + L-2-amino-3-oxobutanoate + NADPH => L-allothreonine + NADP(+) in the cytoplasm. r_0676_reverse, encoded by RHTO_06919.
- 4-methyl-2-oxopentanoate + L-glutamate => 2-oxoglutarate + L-leucine in the mitochondrion. r_0700_reverse, encoded by RHTO_08045.
- leukotriene B4 => H2O + leukotriene A4 in the cytoplasm. r_0707_reverse, encoded by RHTO_07641.
- H2O + leukotriene A4 => (5S,6S)-di-HETE in the cytoplasm. leukotriene A4 hydrolase (EC 3.3.2.6), encoded by RHTO_07641. Included by getModelFromHomology
- (5S,6S)-di-HETE => H2O + leukotriene A4 in the cytoplasm. r_0703_reverse, encoded by RHTO_07641.
- H2O + leukotriene A4 => Delta(6)-trans,Delta(8)-cis-leukotriene B4 in the cytoplasm. leukotriene A4 hydrolase (EC 3.3.2.6), encoded by RHTO_07641. Included by getModelFromHomology
- Delta(6)-trans,Delta(8)-cis-leukotriene B4 => H2O + leukotriene A4 in the cytoplasm. r_0705_reverse, encoded by RHTO_07641.
- leukotriene B4 => H2O + leukotriene A4 in the nucleus. r_0708_reverse, encoded by RHTO_07641.
- H2O + leukotriene A4 => (5S,6S)-di-HETE in the nucleus. leukotriene A4 hydrolase (EC 3.3.2.6), encoded by RHTO_07641. Included by getModelFromHomology
- (5S,6S)-di-HETE => H2O + leukotriene A4 in the nucleus. r_0704_reverse, encoded by RHTO_07641.
- H2O + leukotriene A4 => Delta(6)-trans,Delta(8)-cis-leukotriene B4 in the nucleus. leukotriene A4 hydrolase (EC 3.3.2.6), encoded by RHTO_07641. Included by getModelFromHomology
- Delta(6)-trans,Delta(8)-cis-leukotriene B4 => H2O + leukotriene A4 in the nucleus. r_0706_reverse, encoded by RHTO_07641.
- H+ + NADH + oxaloacetate => (S)-malate + NAD in the mitochondrion. r_0713_reverse, encoded by RHTO_04363.
- (S)-malate => fumarate + H2O in the mitochondrion. r_0451_reverse, encoded by RHTO_05746.
- fumarate + ubiquinol-6 => succinate + ubiquinone-6 in the mitochondrion. r_1021_reverse, encoded by RHTO_00723 and RHTO_05714 and RHTO_00534 and RHTO_06068.
- FAD + succinate => FADH2 + fumarate in the mitochondrion. r_0454_reverse, encoded by RHTO_05714.
- acetoacetyl-CoA + succinate => acetoacetate + succinyl-CoA in the mitochondrion. y300059_reverse, encoded by RHTO_06125.
- H+ + NADH + oxaloacetate => (S)-malate + NAD in the peroxisome. r_0715_reverse, encoded by RHTO_03745.
- D-fructose 6-phosphate => D-mannose 6-phosphate in the cytoplasm. r_0723_reverse, encoded by RHTO_04622.
- D-mannose 6-phosphate => D-mannose 1-phosphate in the cytoplasm. r_0902_reverse, encoded by RHTO_04193.
- 10-formyl-THF + H+ => 5,10-methenyl-THF + H2O in the mitochondrion. r_0724_reverse, encoded by RHTO_02988.
- 5,10-methenyl-THF + NADPH => 5,10-methylenetetrahydrofolate + NADP(+) in the mitochondrion. r_0733_reverse, encoded by RHTO_02988.
- 5,10-methylenetetrahydrofolate + H2O + L-glycine => L-serine + THF in the mitochondrion. r_0503_reverse, encoded by RHTO_04131.
- AMP + diphosphate + H+ + L-glutamate + NAD => ATP + deamido-NAD(+) + H2O + L-glutamine in the nucleus. r_0769_reverse, encoded by RHTO_04235.
- ADP + dITP => ATP + dIDP in the cytoplasm. r_0802_reverse, encoded by RHTO_03292.
- H+ + L-cystathionine + succinate => L-cysteine + O-succinyl-L-homoserine in the cytoplasm. r_0815_reverse, encoded by RHTO_00815 or RHTO_01498 or RHTO_02122.
- L-cysteine + L-glycine => H2O + L-cysteinylglycine in the cytoplasm. r_4214_reverse, encoded by RHTO_06921.
- orotate + PRPP => diphosphate + orotidine 5'-(dihydrogen phosphate) in the cytoplasm. r_0820_reverse, encoded by RHTO_03695.
- alpha-D-ribose 1-phosphate(2-) + guanine => guanosine + phosphate in the mitochondrion. r_0950_reverse, encoded by RHTO_05997.
- hydrogen peroxide + pyridoxal 5'-phosphate => oxygen + pyridoxine 5'-phosphate in the cytoplasm. r_0955_reverse, encoded by RHTO_03660.
- 5,6,7,8-tetrahydrofolyl-L-glutamic acid + ADP + H+ + phosphate => ATP + L-glutamate + THF in the cytoplasm. r_1031_reverse, encoded by RHTO_03440 or RHTO_05405.
- diphosphate + UDP-N-acetyl-alpha-D-glucosamine => H+ + N-acetyl-alpha-D-glucosamine 1-phosphate + UTP in the cytoplasm. r_1069_reverse, encoded by RHTO_00287.
- N-acetyl-alpha-D-glucosamine 1-phosphate => N-acetyl-D-glucosamine 6-phosphate in the cytoplasm. r_0882_reverse, encoded by RHTO_01639.
- coenzyme A + H+ + N-acetyl-D-glucosamine 6-phosphate => acetyl-CoA + alpha-D-glucosamine 6-phosphate in the cytoplasm. r_0760_reverse, encoded by RHTO_04876.
- alpha-D-glucosamine 6-phosphate => alpha-D-glucosamine 1-phosphate in the cytoplasm. r_0890_reverse, encoded by RHTO_01639.
- UDP-D-galactose => UDP-D-glucose in the cytoplasm. r_1070_reverse, encoded by RHTO_00391.
- diphosphate + UDP-D-glucose => D-glucose 1-phosphate + H+ + UTP in the cytoplasm. r_1084_reverse, encoded by RHTO_06551.
- D-glucose 1-phosphate => D-glucose 6-phosphate in the cytoplasm. r_0888_reverse, encoded by RHTO_07820.
- D-glucose 1-phosphate + UDP-D-galactose => alpha-D-galactose 1-phosphate + UDP-D-glucose in the cytoplasm. r_1071_reverse, encoded by RHTO_06405.
- 3-methyl-2-oxobutanoate + L-glutamate => 2-oxoglutarate + L-valine in the mitochondrion. r_1088_reverse, encoded by RHTO_08045.
- H2O + pseudouridine 5'-phosphate => ribose-5-phosphate + uracil in the cytoplasm. r_1095_reverse, encoded by RHTO_00892 or RHTO_01163 or RHTO_02180.
- bicarbonate + H+ => carbon dioxide + H2O in the cytoplasm. r_1667_reverse, encoded by RHTO_04980.
- ADP + dCDP => ATP + dCMP in the cytoplasm. r_1704_reverse, encoded by RHTO_06216.
- ADP + dADP => ATP + dAMP in the cytoplasm. r_1729_reverse, encoded by RHTO_04701.
- 1-pyrroline-5-carboxylate + H+ + H2O => L-glutamic 5-semialdehyde in the cytoplasm. r_1887_reverse, no gene assigned.
- H2O + trans-tetradec-2-enoyl-CoA => (S)-3-hydroxytetradecanoyl-CoA in the endoplasmic reticulum membrane. r_2168_reverse, encoded by RHTO_03657.
- H2O + trans-hexadec-2-enoyl-CoA => (S)-3-hydroxypalmitoyl-CoA in the endoplasmic reticulum membrane. r_2169_reverse, encoded by RHTO_03657.
- H2O + trans-octadec-2-enoyl-CoA => 3-hydroxyoctadecanoyl-CoA in the endoplasmic reticulum membrane. r_2170_reverse, encoded by RHTO_03657.
- H2O + trans-icos-2-enoyl-CoA => 3-hydroxyicosanoyl-CoA in the endoplasmic reticulum membrane. r_2171_reverse, encoded by RHTO_03657.
- H2O + trans-docos-2-enoyl-CoA => 3-hydroxydocosanoyl-CoA in the endoplasmic reticulum membrane. r_2172_reverse, encoded by RHTO_03657.
- H2O + trans-tetracos-2-enoyl-CoA => 3-hydroxytetracosanoyl-CoA in the endoplasmic reticulum membrane. r_2173_reverse, encoded by RHTO_03657.
- H2O + trans-hexacos-2-enoyl-CoA => (S)-3-hydroxyhexacosanoyl-CoA in the endoplasmic reticulum membrane. r_2174_reverse, encoded by RHTO_03657.
- isocitrate => cis-aconitate + H2O in the cytoplasm. r_2305_reverse, encoded by RHTO_00539 or RHTO_08030.
- cis-aconitate + H2O => citrate in the cytoplasm. r_0303_reverse, encoded by RHTO_00539 or RHTO_08030.
- ferroheme b + Apocytochrome c => Cytochrome c in the mitochondrion. r_4152_reverse, encoded by RHTO_02286 or RHTO_07696.
- H+ + NADH + diacetyl => (R)-acetoin + NAD in the cytoplasm. r_4153_reverse, encoded by RHTO_04102.
- (R)-acetoin + H+ + NADH => (R,R)-2,3-butanediol + NAD in the cytoplasm. r_0003_reverse, encoded by RHTO_04102.
- AMP + 2 H+ + D-ribofuranose 5-phosphate => H2O + ADP-ribose in the cytoplasm. r_4160_reverse, encoded by RHTO_02512.
- N-Acetyl-D-glucosaminyldiphosphodolichol + UMP => dolichyl phosphate + UDP-N-acetyl-alpha-D-glucosamine in the endoplasmic reticulum. r_4170_reverse, encoded by RHTO_05521.
- 6-O-{alpha-D-mannosyl-(1->6)-2-O-[(2-aminoethyl)phosphoryl]-alpha-D-mannosyl-(1->4)-alpha-D-glucosaminyl}-O-acyl-1-phosphatidyl-1D-myo-inositol + dolichyl phosphate => 6-O-{2-O-[(2-aminoethyl)phosphoryl]-alpha-D-mannosyl-(1->4)-alpha-D-glucosaminyl}-O-acyl-1-phosphatidyl-1D-myo-inositol + dolichyl D-mannosyl phosphate in the endoplasmic reticulum. r_0521_reverse, encoded by RHTO_01588.
- 6-O-{2-O-[(2-aminoethyl)phosphoryl]-alpha-D-mannosyl-(1->4)-alpha-D-glucosaminyl}-O-acyl-1-phosphatidyl-1D-myo-inositol => 6-O-[alpha-D-mannosyl-(1->4)-alpha-D-glucosaminyl]-O-acyl-1-phosphatidyl-1D-myo-inositol + phosphatidylethanolamine backbone in the endoplasmic reticulum. r_0520_reverse, encoded by RHTO_04504.
- dolichyl D-mannosyl phosphate + G10597 => dolichyl phosphate + G00007 in the endoplasmic reticulum. Alpha-1,2-mannosyltransferase ALG9 (EC 2.4.1.259) (EC 2.4.1.261) (Asparagine-linked glycosylation protein 9) (Dol-P-Man:Man(6)GlcNAc(2)-PP-Dol alpha-1,2-mannosyltransferase) (Dol-P-Man:Man(8)GlcNAc(2)-PP-Dol alpha-1,2-mannosyltransferase), encoded by RHTO_00321. Included by getModelFromHomology
- dolichyl phosphate + H+ + G10596 => dolichyl D-mannosyl phosphate + G10595 in the endoplasmic reticulum. r_4313_reverse, encoded by RHTO_00321.
- dolichyl phosphate + G00007 => dolichyl D-mannosyl phosphate + G10597 in the endoplasmic reticulum. r_4314_reverse, encoded by RHTO_00321.
- dolichyl phosphate + G10597 => dolichyl D-mannosyl phosphate + G10596 in the endoplasmic reticulum. r_4316_reverse, encoded by RHTO_05449.
- dolichyl phosphate + H+ + G10598 => Dolichyl beta-D-glucosyl phosphate + G00007 in the endoplasmic reticulum. r_4320_reverse, encoded by RHTO_07577.
- Dolichyl beta-D-glucosyl phosphate + G00007 => dolichyl phosphate + H+ + G10598 in the endoplasmic reticulum. dolichyl beta-D-glucosyl phosphate:D-Man-alpha-(1->2)-D-Man-alpha-(1->2)-D-Man-alpha-(1->3)-[D-Man-alpha-(1->2)-D-Man-alpha-(1->3)-[D-Man-alpha-(1->2)-D-Man-alpha-(1->6)]-D-Man-alpha-(1->6)]-D-Man-beta-(1->4)-D-GlcNAc-beta-(1->4)-D-GlcNAc-diphosphodolichol alpha-1,3-glucosyltransferase (EC 2.4.1.267), encoded by RHTO_07577. Included by getModelFromHomology
- dolichyl phosphate + H+ + G10599 => Dolichyl beta-D-glucosyl phosphate + G10598 in the endoplasmic reticulum. r_4321_reverse, encoded by RHTO_02439.
- UDP + Dolichyl beta-D-glucosyl phosphate => dolichyl phosphate + UDP-D-glucose in the endoplasmic reticulum. r_4328_reverse, encoded by RHTO_00715.
- H+ + NADH + 3-chlorobenzaldehyde => NAD + 3-chlorobenzyl alcohol in the cytoplasm. r_4175_reverse, encoded by RHTO_03075 or RHTO_05962.
- H+ + NADH + 3-hydroxybenzaldehyde => NAD + 3-hydroxybenzyl alcohol in the cytoplasm. r_4176_reverse, encoded by RHTO_03075 or RHTO_05962.
- H+ + NADH + 3-methylbenzaldehyde => NAD + 3-methylbenzyl alcohol in the cytoplasm. r_4177_reverse, encoded by RHTO_03075 or RHTO_05962.
- H+ + NADH + p-cumic aldehyde => NAD + 4-isopropylbenzyl alcohol in the cytoplasm. r_4178_reverse, encoded by RHTO_03075 or RHTO_05962.
- H+ + NADH + 4-methylbenzaldehyde => NAD + 4-methylbenzyl alcohol in the cytoplasm. r_4179_reverse, encoded by RHTO_03075 or RHTO_05962.
- H+ + NADH + benzaldehyde => NAD + benzyl alcohol in the cytoplasm. r_4180_reverse, encoded by RHTO_03075 or RHTO_05962.
- hydrogen peroxide + oxygen => 2 H+ + 2 superoxide in the mitochondrion. r_4190_reverse, encoded by RHTO_00206.
- H+ + NAD + 2 Ferrocytochrome b5 => NADH + 2 Ferricytochrome b5 in the endoplasmic reticulum. r_4196_reverse, encoded by RHTO_06231 or RHTO_06455.
- H+ + NAD + 2 Ferrocytochrome b5 => NADH + 2 Ferricytochrome b5 in the mitochondrion. r_4197_reverse, encoded by RHTO_06231 or RHTO_06455.
- HX + R-S-glutathione => RX + glutathione in the endoplasmic reticulum. r_4199_reverse, encoded by RHTO_00450.
- HX + R-S-glutathione => glutathione + RX in the cytoplasm. r_4200_reverse, encoded by RHTO_00710.
- HX + R-S-glutathione => RX + glutathione in the peroxisome. r_4207_reverse, encoded by RHTO_00710.
- glutathione disulfide + ascorbate => 2 glutathione + dehydroascorbate in the cytoplasm. r_4208_reverse, encoded by RHTO_00710.
- glutathione disulfide + ascorbate => 2 glutathione + dehydroascorbate in the peroxisome. r_4209_reverse, encoded by RHTO_00710.
- H+ + phosphate + 4-nitrophenol => H2O + 4-nitrophenyl phosphate in the cytoplasm. r_4220_reverse, encoded by RHTO_00841.
- H2O + methylglyoxal => (R)-lactate + H+ in the cytoplasm. r_4236_reverse, encoded by RHTO_04781.
- H+ + Dolichyl diphosphate + G00009 => Protein asparagine + G00008 in the endoplasmic reticulum. r_4240_reverse, encoded by RHTO_02269.
- diphosphate + H+ + CDP-diacylglycerol => CTP + phosphatidate in the mitochondrion. r_4251_reverse, encoded by RHTO_06426.
- 3 H2O + nicotinamide + ADP-5-ethyl-4-methylthiazole-2-carboxylate => L-glycine + NAD + Sulfur donor in the cytoplasm. r_4252_reverse, encoded by RHTO_05679.
- L-glycine + S-Substituted L-cysteine => H2O + R-S-Cysteinylglycine in the cytoplasm. r_4215_reverse, encoded by RHTO_06921.
- L-glycine + tRNA(Ala) => H2O + Glycyl-tRNA(Ala) in the cytoplasm. r_4218_reverse, encoded by RHTO_05018.
- H2O + Glycyl-tRNA(Ala) => L-glycine + tRNA(Ala) in the cytoplasm. D-aminoacyl-tRNA deacylase (DTD) (EC 3.1.1.96) (D-tyrosyl-tRNA(Tyr) deacylase) (Gly-tRNA(Ala) deacylase) (EC 3.1.1.-), encoded by RHTO_05018. Included by getModelFromHomology
- hydroxypyruvate + L-glycine => glyoxylate + L-serine in the cytoplasm. y300066_reverse, encoded by RHTO_05191.
- glyoxylate + H+ + NADH => NAD + glycolate in the cytoplasm. r_4315_reverse, encoded by RHTO_05831.
- 2-oxobutanoate + ammonium + H+ + succinate => H2O + O-succinyl-L-homoserine in the cytoplasm. r_4274_reverse, encoded by RHTO_00815.
- beta-D-Glucose 6-phosphate => alpha-D-Glucose 6-phosphate in the cytoplasm. r_4288_reverse, encoded by RHTO_02621.
- 2 H+ + NADH + D-Glycerate => D-glyceraldehyde + H2O + NAD in the cytoplasm. r_4291_reverse, encoded by RHTO0S_21e01882g.
- gamma-aminobutyrate + 2 H+ + NADPH => 4-aminobutanal + H2O + NADP(+) in the cytoplasm. r_4292_reverse, encoded by RHTO0S_21e01882g.
- 3 H+ + NADH + D-Glucarate => 2 H2O + NAD + D-Glucuronolactone in the cytoplasm. r_4296_reverse, encoded by RHTO0S_21e01882g.
- H+ + NADH + 4-Trimethylammoniobutanoate => H2O + NAD + 4-Trimethylammoniobutanal in the cytoplasm. r_4297_reverse, encoded by RHTO0S_21e01882g.
- 2 H+ + NADH + Methylmalonate => H2O + NAD + (S)-Methylmalonate semialdehyde in the cytoplasm. r_4298_reverse, encoded by RHTO0S_21e01882g.
- H+ + NADH + Imidazole-4-acetate => H2O + NAD + Imidazole-4-acetaldehyde in the cytoplasm. r_4299_reverse, encoded by RHTO0S_21e01882g.
- H+ + NADH + 5-Hydroxyindoleacetate => H2O + NAD + 5-Hydroxyindoleacetaldehyde in the cytoplasm. r_4301_reverse, encoded by RHTO0S_21e01882g.
- 2 H+ + NADH + 4-Acetamidobutanoate => H2O + NAD + N4-Acetylaminobutanal in the cytoplasm. r_4302_reverse, encoded by RHTO0S_21e01882g.
- 2 H+ + trans-3-Chloroacrylic acid => H2O + trans-3-Chloroallyl aldehyde in the cytoplasm. r_4303_reverse, encoded by RHTO0S_21e01882g.
- 2 H+ + cis-3-Chloroacrylic acid => H2O + cis-3-Chloroallyl aldehyde in the cytoplasm. r_4304_reverse, encoded by RHTO0S_21e01882g.
- H+ + NADH + Chloroacetic acid => H2O + NAD + Chloroacetaldehyde in the cytoplasm. r_4305_reverse, encoded by RHTO0S_21e01882g.
- H+ + NADH + Perillic acid => H2O + NAD + Perillyl aldehyde in the cytoplasm. r_4306_reverse, encoded by RHTO0S_21e01882g.
- H+ + NADH + Farnesoic acid => H2O + NAD + 2-trans,6-trans-Farnesal in the cytoplasm. r_4307_reverse, encoded by RHTO0S_21e01882g.
- D-fructose + D-glucose => H2O + sucrose in the cytoplasm. r_4317_reverse, encoded by RHTO_00229.
- 2 D-glucose => 2 H2O + Dextrin in the cytoplasm. r_4319_reverse, encoded by RHTO_00229.
- 2 L-methionine + Protein N6-(lipoyl)lysine + 2 5'-Deoxyadenosine => 2 S-adenosyl-L-methionine + Protein N6-(octanoyl)lysine + 2 Sulfur donor in the mitochondrion. r_4323_reverse, encoded by RHTO_03571.